One subsystem of AGORA 1.03 Bifidobacterium pseudolongum subsp. Pseudolongum DSM 20099, a genome-scale metabolic model of Bifidobacterium pseudolongum subsp. Pseudolongum DSM 20099: 14 reactions and 10 genes.

- ATP + Nicotinamide adenine dinucleotide → ADP + proton + Nicotinamide adenine dinucleotide phosphate in the cytosol. NAD Kinase (EC 2.7.1.23), encoded by g.239965.CDS.247.
- dTTP + Nicotinamide adenine dinucleotide → dTDP + proton + Nicotinamide adenine dinucleotide phosphate in the cytosol. NAD kinase (dTTP) (EC 2.7.1.23), encoded by g.239965.CDS.247.
- Water + Nicotinamide adenine dinucleotide → ADPribose + proton + Nicotinamide in the cytosol. NAD Nucleosidase (EC 3.2.2.5, 3.2.2.6, 3.5.1.-), no gene assigned.
- Water + Nicotinamide → Nicotinate + Ammonium in the cytosol. nicotinamidase (EC 3.5.1.19), encoded by g.239965.CDS.356.
- proton + Nicotinate + 5-Phospho-alpha-D-ribose 1-diphosphate → Nicotinate D-ribonucleotide + Diphosphate in the cytosol. NAPRTase (EC 2.4.2.11), encoded by g.239965.CDS.1084.
- ATP + proton + Nicotinate D-ribonucleotide → Deamino-NAD+ + Diphosphate in the cytosol. Nicotinate-Nucleotide Adenylyltransferase (EC 2.7.7.1, 2.7.7.18), encoded by g.239965.CDS.522 or g.239965.CDS.522.
- ATP + Deamino-NAD+ + Ammonium → AMP + proton + Nicotinamide adenine dinucleotide + Diphosphate in the cytosol. NAD synthase (nh3) (EC 6.3.1.5, 6.3.5.1), encoded by g.239965.CDS.443.
- ATP + Deamino-NAD+ + L-glutamine + Water → AMP + L-glutamate(1-) + proton + Nicotinamide adenine dinucleotide + Diphosphate in the cytosol. NAD Synthase (Glutamine-Hydrolysing) (EC 6.3.5.1), encoded by g.239965.CDS.443.
- 5,6-Dimethylbenzimidazole + Nicotinate D-ribonucleotide → N1-(5-Phospho-alpha-D-ribosyl)-5,6-dimethylbenzimidazole + proton + Nicotinate in the cytosol. Nicotinate-nucleotide dimethylbenzimidazole phosphoribosyltransferase (EC 2.4.2.21), encoded by unknown gene.
- ATP + proton + NMN → Nicotinamide adenine dinucleotide + Diphosphate in the cytosol. nicotinamide-nucleotide adenylyltransferase (EC 2.7.7.1, 2.7.7.18), encoded by g.239965.CDS.522.
- ADP + proton + NMN → ATP + N-Ribosylnicotinamide in the cytosol. NMN phosphatase, encoded by g.239965.CDS.535.
- 2 proton + 5-Phospho-alpha-D-ribose 1-diphosphate + quinolinate(2-) → carbon dioxide + Nicotinate D-ribonucleotide + Diphosphate in the cytosol. Nicotinate-Nucleotide Diphosphorylase (Carboxylating) (EC 2.4.2.19), encoded by g.239965.CDS.106.
- Nicotinamide adenine dinucleotide + Nicotinamide adenine dinucleotide phosphate - reduced ⇌ Nicotinamide adenine dinucleotide - reduced + Nicotinamide adenine dinucleotide phosphate in the cytosol. NAD(P) transhydrogenase (B-specific), encoded by (g.239965.CDS.698 or g.239965.CDS.845) or g.239965.CDS.556.
- 2 proton [extracellular space] + Nicotinamide adenine dinucleotide - reduced [cytosol] + Nicotinamide adenine dinucleotide phosphate [cytosol] → 2 proton [cytosol] + Nicotinamide adenine dinucleotide [cytosol] + Nicotinamide adenine dinucleotide phosphate - reduced [cytosol]. NAD(P) transhydrogenase (EC 1.6.1.1), encoded by g.239965.CDS.556 and (g.239965.CDS.845 or g.239965.CDS.698).

Genes: g.239965.CDS.247, g.239965.CDS.443, g.239965.CDS.1084, g.239965.CDS.522, g.239965.CDS.535, g.239965.CDS.356, g.239965.CDS.106, g.239965.CDS.698, g.239965.CDS.845, g.239965.CDS.556

Subsystem: NAD metabolism